Path2Models BMID000000142048: One carbon pool by folate
Organism: Haemophilus influenzae (strain PittEE)
25 reactions and 20 genes.
The model assigns no subsystems; reactions are grouped by the KEGG pathway of their KEGG reaction, so a group may be only a fragment of its pathway. Arrows are two-way because the pipeline did not curate directions.

reaction | equation | compartment | EC | gene rule | PMID
5,10-Methylenetetrahydrofolate:dUMP C-methyltransferase | (6R)-5,10-methylenetetrahydrofolate + dUMP <=> dTMP + dihydrofolate(2-) | intracellular | 2.1.1.45 | CGSHiEE_07490 or MetaCyc_GJDD_1386_MONOMER | -
5,6,7,8-tetrahydrofolate:NAD+ oxidoreductase | H(+) + NADH(2-) + dihydrofolate(2-) <=> (6S)-5,6,7,8-tetrahydrofolate + NAD(+) | intracellular | 1.5.1.3 | CGSHiEE_07515 | -
dihydrofolate:NAD+ oxidoreductase | H(+) + NADH(2-) + folate <=> dihydrofolate(2-) + NAD(+) | intracellular | 1.5.1.3 | CGSHiEE_07515 | -
5,6,7,8-tetrahydrofolate:NADP+ oxidoreductase | H(+) + dihydrofolate(2-) + NADPH <=> NADP(+) + (6S)-5,6,7,8-tetrahydrofolate | intracellular | 1.5.1.3 | CGSHiEE_07515 or MetaCyc_GJDD_1391_MONOMER | -
dihydrofolate:NADP+ oxidoreductase | H(+) + NADPH + folate <=> dihydrofolate(2-) + NADP(+) | intracellular | 1.5.1.3 | CGSHiEE_07515 | -
5-methyltetrahydrofolate:NADP+ oxidoreductase | H(+) + (6R)-5,10-methylenetetrahydrofolate + NADPH <=> 5-methyltetrahydrofolate(2-) + NADP(+) | intracellular | 1.5.1.20, 1.7.99.5 | CGSHiEE_04820 | -
5-methyltetrahydrofolate:NAD+ oxidoreductase | H(+) + NADH(2-) + (6R)-5,10-methylenetetrahydrofolate <=> 5-methyltetrahydrofolate(2-) + NAD(+) | intracellular | 1.5.1.20 | CGSHiEE_04820 or MetaCyc_GJDD_918_MONOMER | -
5-Methyltetrahydrofolate:L-homocysteine S-methyltransferase | L-methionine zwitterion + (6S)-5,6,7,8-tetrahydrofolate <=> homocysteine zwitterion + 5-methyltetrahydrofolate(2-) | intracellular | 2.1.1.13, 2.1.1.14 | CGSHiEE_03520 | -
5-methyltetrahydrofolate:ferredoxin oxidoreductase | 2 H(+) + 2 reduced ferredoxin + (6R)-5,10-methylenetetrahydrofolate <=> 2 oxidized ferredoxin + 5-methyltetrahydrofolate(2-) | intracellular | 1.5.7.1 | CGSHiEE_04820 | -
Trimethylsulfonium:tetrahydrofolate N-methyltransferase | H(+) + 5-methyltetrahydrofolate(2-) + dimethyl sulfide <=> trimethylsulfonium + (6S)-5,6,7,8-tetrahydrofolate | intracellular | 2.1.1.19 | - | -
10-Formyltetrahydrofolate:5'-phosphoribosylglycinamide formyltransferase | H(+) + N(2)-formyl-N(1)-(5-phospho-D-ribosyl)glycinamide(2-) + (6S)-5,6,7,8-tetrahydrofolate <=> 10-formyltetrahydrofolate(2-) + N(1)-(5-phospho-D-ribosyl)glycinamide(1-) | intracellular | 2.1.2.2 | CGSHiEE_04720 or CGSHiEE_07595 or MetaCyc_GJDD_900_MONOMER | -
10-Formyltetrahydrofolate:5'-phosphoribosyl-5-amino-4-imidazolecarboxamide formyltransferase | 10-formyltetrahydrofolate(2-) + 5-amino-1-(5-phospho-D-ribosyl)imidazole-4-carboxamide(2-) <=> 5-formamido-1-(5-phospho-D-ribosyl)imidazole-4-carboxamide(2-) + (6S)-5,6,7,8-tetrahydrofolate | intracellular | 2.1.2.3 | CGSHiEE_07595 or CGSHiEE_04720 or MetaCyc_GJDD_1402_MONOMER | -
5,10-Methylenetetrahydrofolate:glycine hydroxymethyltransferase | (6R)-5,10-methylenetetrahydrofolate + H2O + glycine <=> L-serine + (6S)-5,6,7,8-tetrahydrofolate | intracellular | 2.1.2.1 | CGSHiEE_07580 or MetaCyc_GJDD_1399_MONOMER or MetaCyc_GJDD_1400_MONOMER | -
10-Formyltetrahydrofolate amidohydrolase | H2O + 10-formyltetrahydrofolate(2-) <=> H(+) + formate + (6S)-5,6,7,8-tetrahydrofolate | intracellular | 3.5.1.10 | CGSHiEE_05545 or MetaCyc_GJDD_1040_MONOMER | -
Formate:tetrahydrofolate ligase (ADP-forming) | ATP + formate + (6S)-5,6,7,8-tetrahydrofolate <=> 10-formyltetrahydrofolate(2-) + ADP + phosphate | intracellular | 3.5.4.9, 6.3.4.3 | CGSHiEE_04720 or CGSHiEE_07595 or MetaCyc_GJDD_391_MONOMER | -
5,10-Methenyltetrahydrofolate 5-hydrolase (decyclizing) | H2O + (6R)-5,10-methenyltetrahydrofolate <=> H(+) + 10-formyltetrahydrofolate(2-) | intracellular | 3.5.4.9, 6.3.4.3 | CGSHiEE_02020 or MetaCyc_GJDD_391_MONOMER | -
10-Formyltetrahydrofolate:L-methionyl-tRNA N-formyltransferase | (6S)-5,6,7,8-tetrahydrofolate + N-formylmethionyl-tRNA(fMet) <=> 10-formyltetrahydrofolate(2-) + Met-tRNA(Met) | intracellular | 2.1.2.9 | CGSHiEE_09115 | -
R04326 | H2O + N(1)-(5-phospho-D-ribosyl)glycinamide(1-) + (6R)-5,10-methenyltetrahydrofolate <=> 2 H(+) + N(2)-formyl-N(1)-(5-phospho-D-ribosyl)glycinamide(2-) + (6S)-5,6,7,8-tetrahydrofolate | intracellular | 2.1.2.2 | CGSHiEE_04720 | -
5,6,7,8-tetrahydrofolate:NAD+ oxidoreductase | 2 H(+) + 2 NADH(2-) + folate <=> (6S)-5,6,7,8-tetrahydrofolate + 2 NAD(+) | intracellular | 1.5.1.3 | CGSHiEE_07515 | -
5,10-methylenetetrahydrofolate:NAD+ oxidoreductase | (6R)-5,10-methylenetetrahydrofolate + NAD(+) <=> NADH(2-) + (6R)-5,10-methenyltetrahydrofolate | intracellular | 1.5.1.15, 1.5.1.5 | CGSHiEE_02020 or MetaCyc_GJDD_391_MONOMER | -
5,10-methylenetetrahydrofolate:NADP+ oxidoreductase | (6R)-5,10-methylenetetrahydrofolate + NADP(+) <=> (6R)-5,10-methenyltetrahydrofolate + NADPH | intracellular | 1.5.1.5 | CGSHiEE_02020 or MetaCyc_GJDD_391_MONOMER | -
5-Formyltetrahydrofolate cyclo-ligase (ADP-forming) | H(+) + ATP + 5-Formyltetrahydrofolate <=> H(+) + (6R)-5,10-methenyltetrahydrofolate + ADP + phosphate | intracellular | 6.3.3.2 | CGSHiEE_07750 | -
5,6,7,8-tetrahydrofolate:NADP+ oxidoreductase | 2 H(+) + 2 NADPH + folate <=> 2 NADP(+) + (6S)-5,6,7,8-tetrahydrofolate | intracellular | 1.5.1.3 | CGSHiEE_07515 | -
5,10-Methylenetetrahydrofolate:D-alanine 2-hydroxymethyltransferase | D-alanine zwitterion + (6R)-5,10-methylenetetrahydrofolate + H2O <=> 2-methylserine zwitterion + (6S)-5,6,7,8-tetrahydrofolate | intracellular | 2.1.2.7 | CGSHiEE_07580 | -
S-aminomethyldihydrolipoylprotein:(6S)-tetrahydrofolate aminomethyltransferase (ammonia-forming) | NH4(+) + dihydrolipoylprotein + (6R)-5,10-methylenetetrahydrofolate <=> (6S)-5,6,7,8-tetrahydrofolate + S(8)-aminomethyldihydrolipoylprotein | intracellular | 2.1.2.10 | CGSHiEE_07580 | -